# Cardiolipin Biosynthesis CL(11:0/24:0/24:0/i-24:0) (SMP0185655)

Organism: Homo sapiens
Category: Metabolite Pathway / Metabolic

## Reactions among these elements
1. Dihydroxyacetone phosphate + NADH => Glycerol 3-phosphate + NAD; catalysed by Glycerol-3-phosphate dehydrogenase [NAD(+)], cytoplasmic (GPD1)

## Proteins
Glycerol-3-phosphate dehydrogenase [NAD(+)], cytoplasmic (GPD1, P21695); 1-Acyl-sn-glycerol-3-phosphate acyltransferase epsilon (AGPAT5, Q9NUQ2); Phosphatidate cytidylyltransferase 2 (CDS2, O95674); CDP-diacylglycerol--glycerol-3-phosphate 3-phosphatidyltransferase, mitochondrial (PGS1, Q32NB8); Phosphatidylglycerophosphatase and protein-tyrosine phosphatase 1 (PTPMT1, Q8WUK0); Glycerol-3-phosphate acyltransferase

## Genes in the diagram
GPAM

## Metabolites
Coenzyme A; Cytidine monophosphate; Cytidine triphosphate; Dihydroxyacetone phosphate; Glycerol 3-phosphate; Hydrogen Ion; NAD; NADH; PG(16:0/16:0); Phosphate; Pyrophosphate; Tetracosanoyl-CoA  ; Undecanoyl-CoA; Water

## Summary
Cardiolipin (CL) is an important component of the inner mitochondrial membrane where it constitutes about 20% of the total lipid composition. It is essential for the optimal function of numerous enzymes that are involved in mitochondrial energy metabolism (Wikipedia). Cardiolipin biosynthesis occurs mainly in the mitochondria, but there also exists an alternative synthesis route for CDP-diacylglycerol that takes place in the endoplasmic reticulum. This second route may supplement this pathway. All membrane-localized enzymes are coloured dark green in the image. First, dihydroxyacetone phosphate (or glycerone phosphate) from glycolysis is used by the cytosolic enzyme glycerol-3-phosphate dehydrogenase [NAD(+)] to synthesize sn-glycerol 3-phosphate. Second, the mitochondrial outer membrane enzyme glycerol-3-phosphate acyltransferase esterifies an acyl-group to the sn-1 position of sn-glycerol 3-phosphate to form 1-acyl-sn-glycerol 3-phosphate (lysophosphatidic acid or LPA). Third, the enzyme 1-acyl-sn-glycerol-3-phosphate acyltransferase converts LPA into phosphatidic acid (PA or 1,2-diacyl-sn-glycerol 3-phosphate) by esterifying an acyl-group to the sn-2 position of the glycerol backbone. PA is then transferred to the inner mitochondrial membrane to continue cardiolipin synthesis. Fourth, magnesium-dependent phosphatidate cytidylyltransferase catalyzes the conversion of PA into CDP-diacylglycerol. Fifth, CDP-diacylglycerol--glycerol-3-phosphate 3-phosphatidyltransferase synthesizes phosphatidylglycerophosphate (PGP). Sixth, phosphatidylglycerophosphatase and protein-tyrosine phosphatase dephosphorylates PGP to form phosphatidylglycerol (PG). Last, cardiolipin synthase catalyzes the synthesis of cardiolipin by transferring a phosphatidyl group from a second CDP-diacylglycerol to PG. It requires a divalent metal cation cofactor.

## References
PMID 16678169, PMID 21173190, PMID 22409430, PMID 16460752, PMID 24549054, PMID 7772607, PMID 14702039, PMID 17974005